A KEGG organism pathway
Organism: Legionella pneumophila subsp. pneumophila Philadelphia 1 (serogroup 1) (Prokaryotes > Bacteria > other Gammaproteobacteria > Legionella)
Genes are placed on KEGG's reference pathway by orthology. The organism may not use every step.

Reactions:
* Hydrogen sulfide => L-Cysteine. O-Acetyl-L-serine + Hydrogen sulfide <=> L-Cysteine + Acetate (R00897, EC 2.5.1.47). Catalysed by cysteine synthase: lpg2951.

This pathway is Sulfur cycle - Legionella pneumophila subsp. pneumophila Philadelphia 1 (serogroup 1).
KEGG pathway lpn01320
Class: Pathway map

Sulfur is one of the six most common chemical elements CHNOPS that constitute living organisms. This map shows a biogeochemical cycle of sulfur compounds and how different microorganisms are responsible for chemical transformations under different environments including atmospheric, hydrospheric and lithospheric environments. Details of chemical reactions and responsible enzymes are shown in map00920 for Sulfur metabolism. Here chemical transformations are represented by KEGG modules, including sulfur reduction from elemental sulfur to hydrogen sulfide by sulfur-reducing bacteria and archaea, sulfide oxidation from hydrogen sulfide to elemental sulfur by sulfur-oxidizing phototrophs, sulfur oxidataion from thiosulfate to sulfate by sulfur-oxidizing chemotrophs, dissimilatory sulfate reduction by sulfate-reducing bacteria and archaea, and assimilatory sulfate reduction by both prokaryotes and eukaryotes excluding animals.
